Purine metabolism in Schaalia odontolytica
Subsystem of 1660.0 (lanl/friendlyNets), a genome-scale metabolic model of Schaalia odontolytica. It holds 60 reactions and 42 genes.
The model file names no subsystems; reactions are grouped by the subsystem or pathway that their identifiers have in BiGG, VMH, KEGG or MetaCyc, so a group may be only a fragment of its pathway.

- XTP + H2O → XMP + PPi + 2 H+ in the cytosol. XTP pyrophosphohydrolase (EC 3.6.1.-, 3.6.1.19, 3.6.1.66), encoded by WP_060567612.1.
- H2O + ATP + L-Glutamine + XMP → PPi + AMP + L-Glutamate + 3 H+ + GMP in the cytosol. Xanthosine-5'-phosphate:L-glutamine amido-ligase (AMP-forming) (EC 6.3.5.2), encoded by WP_060566464.1 or WP_060566464.1.
- GMP + H2O → Guanosine + Phosphate in the cytosol. Guanosine 5'-monophosphate phosphohydrolase (EC 3.1.3.5), encoded by WP_034463892.1 or WP_060565742.1 or WP_060566088.1 or WP_138134129.1.
- Phosphate + Guanosine ⇌ Guanine + Ribose 1-phosphate in the cytosol. guanosine:phosphate alpha-D-ribosyltransferase (EC 2.4.2.1, 2.4.2.15), encoded by WP_060565734.1 or WP_060566785.1.
- PRPP + Guanine → PPi + H+ + GMP in the cytosol. GMP:diphosphate 5-phospho-alpha-D-ribosyltransferase (EC 2.4.2.22, 2.4.2.7, 2.4.2.8), encoded by WP_060566287.1 or WP_060566167.1.
- ATP + H+ + GMP ⇌ ADP + GDP in the cytosol. ATP:GMP phosphotransferase (EC 2.7.4.8), encoded by WP_003792399.1.
- Phosphate + Deoxyguanosine ⇌ Guanine + deoxyribose-1-phosphate in the cytosol. Deoxyguanosine:orthophosphate ribosyltransferase (EC 2.4.2.1, 2.4.2.4), encoded by WP_060565734.1 or WP_060566785.1.
- Deoxyadenosine + Phosphate ⇌ Adenine + deoxyribose-1-phosphate in the cytosol. Deoxyadenosine:orthophosphate ribosyltransferase (EC 2.4.2.1), encoded by WP_060565734.1 or WP_060566785.1.
- PRPP + Adenine → PPi + AMP + H+ in the cytosol. AMP:diphosphate phospho-D-ribosyltransferase (EC 2.4.2.7, 2.4.2.8), encoded by WP_034466718.1.
- Phosphate + Adenosine ⇌ Adenine + Ribose 1-phosphate in the cytosol. Adenosine:phosphate alpha-D-ribosyltransferase (EC 2.4.2.1), encoded by WP_060565734.1 or WP_060566785.1.
- Phosphate + Inosine ⇌ Ribose 1-phosphate + HYXN in the cytosol. inosine:phosphate alpha-D-ribosyltransferase (EC 2.4.2.1, 2.4.2.15), encoded by WP_060565734.1 or WP_060566785.1.
- PRPP + HYXN → IMP + PPi + H+ in the cytosol. IMP:diphosphate phospho-D-ribosyltransferase (EC 2.4.2.8), encoded by WP_060566287.1.
- GTP + L-Aspartate + IMP → Phosphate + GDP + 2 H+ + Adenylosuccinate in the cytosol. IMP:L-aspartate ligase (GDP-forming) (EC 6.3.4.4), encoded by WP_048672506.1.
- Adenylosuccinate ⇌ Fumarate + AMP in the cytosol. N6-(1,2-dicarboxyethyl)AMP AMP-lyase (fumarate-forming) (EC 4.3.2.2), encoded by WP_060565964.1 or WP_060565964.1.
- SAICAR ⇌ H+ + Fumarate + AICAR in the cytosol. 1-(5'-Phosphoribosyl)-5-amino-4-(N-succinocarboxamide)-imidazole AMP-lyase (EC 4.3.2.2), encoded by WP_060565964.1.
- AICAR + PPi + H+ ⇌ 5-Amino-4-imidazolecarboxyamide + PRPP in the cytosol. 1-(5'-Phosphoribosyl)-5-amino-4-imidazolecarboxamide:pyrophosphate phosphoribosyltransferase (EC 2.4.2.7), encoded by WP_034466718.1.
- H2O + L-Glutamine + PRPP → 5-Phosphoribosylamine + PPi + L-Glutamate + H+ in the cytosol. 5-phosphoribosylamine:diphosphate phospho-alpha-D-ribosyltransferase (glutamate-amidating) (EC 2.4.2.14), encoded by WP_060565900.1.
- ATP + Glycine + 5-Phosphoribosylamine → GAR + ADP + Phosphate + H+ in the cytosol. 5-Phospho-D-ribosylamine:glycine ligase (ADP-forming) (EC 6.3.4.13), encoded by WP_060565876.1.
- PRPP + XAN → PPi + H+ + XMP in the cytosol. XMP:pyrophosphate phosphoribosyltransferase (EC 2.4.2.22, 2.4.2.8), encoded by WP_060566167.1.
- H2O + XMP → Xanthosine + Phosphate in the cytosol. Xanthosine 5'-phosphate phosphohydrolase (EC 3.1.3.5), encoded by WP_060565742.1 or WP_060566088.1 or WP_138134129.1 or WP_034463892.1.
- Phosphate + Xanthosine ⇌ XAN + Ribose 1-phosphate in the cytosol. Xanthosine:orthophosphate ribosyltransferase (EC 2.4.2.-, 2.4.2.1), encoded by WP_060565734.1 or WP_060566785.1.
- H2O + NAD + IMP ⇌ NADH + H+ + XMP in the cytosol. IMP:NAD+ oxidoreductase (EC 1.1.1.205), encoded by WP_060565747.1 or WP_060565744.1.
- 10-Formyltetrahydrofolate + AICAR ⇌ Tetrahydrofolate + FAICAR in the cytosol. 10-Formyltetrahydrofolate:5'-phosphoribosyl-5-amino-4-imidazolecarboxamide formyltransferase (EC 2.1.2.3), encoded by WP_060566462.1.
- H2O + IMP ⇌ FAICAR in the cytosol. IMP 1,2-hydrolase (decyclizing) (EC 2.1.2.3, 3.5.4.10), encoded by WP_060566462.1.
- H2O + IMP → Phosphate + Inosine in the cytosol. Inosine 5'-monophosphate phosphohydrolase (EC 3.1.3.5, 3.1.3.99), encoded by WP_060565742.1 or WP_060566088.1 or WP_138134129.1 or WP_034463892.1.
- Deoxyinosine + Phosphate ⇌ HYXN + deoxyribose-1-phosphate in the cytosol. Deoxyinosine:orthophosphate ribosyltransferase (EC 2.4.2.1, 2.4.2.4), encoded by WP_060565734.1 or WP_060566785.1.
- Guanosine 3',5'-bis(diphosphate) + H2O → GDP + PPi in the cytosol. guanosine-3',5'-bis(diphosphate) 3'-diphosphohydrolase (EC 3.1.7.2), encoded by WP_187348937.1.
- ATP + AMP + H+ ⇌ 2 ADP in the cytosol. ATP:AMP phosphotransferase (EC 2.7.4.3), encoded by WP_060565774.1.
- dGMP + H2O → Deoxyguanosine + Phosphate in the cytosol. 2'-Deoxyguanosine 5'-monophosphate phosphohydrolase (EC 3.1.3.5), encoded by WP_034463892.1 or WP_060565742.1 or WP_060566088.1 or WP_138134129.1.
- GTP + trdrd → H2O + dGTP + trdox in the cytosol. 2'-Deoxyguanosine 5'-triphosphate:oxydized-thioredoxin 2'-oxidoreductase (EC 1.17.4.2), encoded by WP_060565937.1.
- dGTP + Pyruvate ⇌ dGDP + Phosphoenolpyruvate + H+ in the cytosol. dGTP:pyruvate 2-O-phosphotransferase (EC 2.7.1.40), encoded by WP_082632888.1.
- Pyruvate + dATP ⇌ Phosphoenolpyruvate + H+ + dADP in the cytosol. dATP:pyruvate 2-O-phosphotransferase (EC 2.7.1.40), encoded by WP_082632888.1.
- dAMP + ATP + H+ ⇌ ADP + dADP in the cytosol. ATP:dAMP phosphotransferase (EC 2.7.4.11, 2.7.4.3), encoded by WP_060565774.1.
- ATP + dADP ⇌ ADP + dATP in the cytosol. ATP:dADP phosphotransferase (EC 2.7.4.6), encoded by ndk.
- ATP + H+ + dGMP ⇌ ADP + dGDP in the cytosol. ATP:(d)GMP phosphotransferase (EC 2.7.4.12, 2.7.4.8), encoded by WP_003792399.1.
- ATP + dGDP ⇌ ADP + dGTP in the cytosol. ATP:dGDP phosphotransferase (EC 2.7.4.6), encoded by ndk.
- ATP + GDP ⇌ ADP + GTP in the cytosol. ATP:GDP phosphotransferase (EC 2.7.4.6), encoded by ndk.
- H2O + AMP → Adenosine + Phosphate in the cytosol. Adenosine 5'-monophosphate phosphohydrolase (EC 3.1.3.5), encoded by WP_060565742.1 or WP_060566088.1 or WP_138134129.1.
- H2O + H+ + Adenosine → NH3 + Inosine in the cytosol. Adenosine aminohydrolase (EC 3.5.4.4), encoded by WP_060566889.1 or WP_060566371.1.
- AppppA + H2O ⇌ ATP + AMP + H+ in the cytosol. P1,P4-bis(5'-adenosyl)-tetraphosphate adenylohydrolase (EC 3.6.1.17, 3.6.1.61), encoded by WP_003791425.1.
- IDP + ATP ⇌ ADP + ITP in the cytosol. ATP:IDP phosphotransferase (EC 2.7.4.6), encoded by ndk.
- ITP + H2O → PPi + 2 H+ + IMP in the cytosol. Inosine 5'-triphosphate pyrophosphohydrolase (EC 3.6.1.-, 3.6.1.19, 3.6.1.8), encoded by WP_060567612.1.
- ADPribose + H2O → AMP + 2 H+ + ribose-5-phosphate in the cytosol. ADPribose ribophosphohydrolase (EC 3.6.1.-, 3.6.1.13, 3.6.1.21), encoded by WP_060567519.1.
- ADP + trdrd → H2O + dADP + trdox in the cytosol. 2'-Deoxyadenosine 5'-diphosphate:oxidized-thioredoxin 2'-oxidoreductase (EC 1.17.4.1), encoded by WP_060566132.1 and WP_060566148.1 and WP_060566149.1.
- Pyruvate + GTP → GDP + Phosphoenolpyruvate + H+ in the cytosol. GTP:pyruvate 2-O-phosphotransferase (EC 2.7.1.40), encoded by WP_082632888.1.
- ATP + GTP → Guanosine 5'-triphosphate,3'-diphosphate + AMP + 2 H+ in the cytosol. ATP:GTP 3'-diphosphotransferase (EC 2.7.6.5), encoded by WP_187348937.1.
- ATP → cAMP + PPi + H+ in the cytosol. ATP diphosphate-lyase (cyclizing; 3',5'-cyclic-AMP-forming) (EC 4.6.1.1), encoded by WP_060565666.1.
- H2O + GTP → Phosphate + GDP + H+ in the cytosol. GTP phosphohydrolase (vesicle-releasing) (EC 3.6.1.15, 3.6.1.5, 3.6.5.1), encoded by WP_060566610.1.
- N-Formyl-GAR + H2O + ATP + L-Glutamine → ADP + Phosphate + L-Glutamate + H+ + 5'-Phosphoribosylformylglycinamidine in the cytosol. 5'-Phosphoribosylformylglycinamide:L-glutamine amido-ligase (ADP-forming) (EC 6.3.5.3), encoded by WP_060565873.1 and WP_060565874.1 and WP_009054370.1.
- 5'-Phosphoribosylformylglycinamidine + ATP → AIR + ADP + Phosphate + H+ in the cytosol. 2-(Formamido)-N1-(5-phosphoribosyl)acetamidine cyclo-ligase (ADP-forming) (EC 6.3.3.1), encoded by WP_060565899.1.
- ATP + H2CO3 + AIR → ADP + Phosphate + H+ + 5-phosphoribosyl-5-carboxyaminoimidazole in the cytosol. 5-amino-1-(5-phospho-D-ribosyl)imidazole:carbon-dioxide ligase (ADP-forming) (EC 6.3.4.18), encoded by WP_060566393.1.
- 5-phosphoribosyl-5-carboxyaminoimidazole ⇌ 5'-Phosphoribosyl-4-carboxy-5-aminoimidazole in the cytosol. 5-carboxyamino-1-(5-phospho-D-ribosyl)imidazole carboxymutase (EC 5.4.99.18), encoded by WP_034465368.1.
- 5'-Phosphoribosyl-4-carboxy-5-aminoimidazole + ATP + L-Aspartate → SAICAR + ADP + Phosphate + H+ in the cytosol. 1-(5-Phosphoribosyl)-5-amino-4-carboxyimidazole:L-aspartate ligase (ADP-forming) (EC 6.3.2.6), encoded by WP_060565875.1.
- H2O + dAMP → Phosphate + Deoxyadenosine in the cytosol. 2'-Deoxyadenosine 5'-monophosphate phosphohydrolase (EC 3.1.3.5), encoded by WP_034463892.1 or WP_060565742.1 or WP_060566088.1 or WP_138134129.1.
- H2O + H+ + Deoxyadenosine → NH3 + Deoxyinosine in the cytosol. Deoxyadenosine aminohydrolase (EC 3.5.4.4), encoded by WP_060566889.1 or WP_060566371.1.
- GDP + trdrd → H2O + dGDP + trdox in the cytosol. 2'-Deoxyguanosine 5'-diphosphate:oxidized-thioredoxin 2'-oxidoreductase (EC 1.17.4.1), encoded by (WP_060566132.1 and WP_060566148.1 and WP_060566149.1) or WP_060565911.1.
- dITP + H2O → dIMP + PPi + 2 H+ in the cytosol. 2'-Deoxyinosine-5'-triphosphate pyrophosphohydrolase (EC 3.6.1.-, 3.6.1.19), encoded by WP_060567612.1.
- ATP + trdrd → H2O + dATP + trdox in the cytosol. 2'-Deoxyadenosine 5'-triphosphate:oxydized-thioredoxin 2'-oxidoreductase (EC 1.17.4.2), encoded by WP_060565937.1.
- 5-Hydroxy-2-oxo-4-ureido-2,5-dihydro-1H-imidazole-5-carboxylate + H+ → (S)-(+)-allantoin + CO2 in the cytosol. 5-hydroxy-2-oxo-4-ureido-2,5-dihydro-1H-imidazole-5-carboxylate carboxy-lyase [(S)-allantoin-forming] (EC 4.1.1.97), encoded by WP_060567592.1.
- 5-Hydroxy-2-oxo-4-ureido-2,5-dihydro-1H-imidazole-5-carboxylate → (R)-Allantoin + CO2 in the cytosol. rxn04457, no gene assigned.

Genes: WP_060566287.1, WP_060565734.1, WP_060566785.1, WP_060565964.1, WP_034466718.1, WP_060567612.1, WP_187348937.1, WP_060565774.1, WP_034463892.1, WP_060565742.1, WP_060566088.1, WP_138134129.1, WP_082632888.1, WP_060566464.1, WP_060565937.1, WP_060565900.1, ndk, WP_048672506.1, WP_003792399.1, WP_003791425.1, WP_060566167.1, WP_060565875.1, WP_060566462.1, WP_034465368.1, WP_060567519.1, WP_060565876.1, WP_060566132.1, WP_060566148.1, WP_060566149.1, WP_060565666.1, WP_060565899.1, WP_060565747.1, WP_060565744.1, WP_060566610.1, WP_060565873.1, WP_060565874.1, WP_009054370.1, WP_060565911.1, WP_060566393.1, WP_060566889.1, WP_060566371.1, WP_060567592.1